AGORA 1.03 Pseudomonas monteilii NBRC 103158 = DSM 14164: Urea cycle
Organism: Pseudomonas monteilii NBRC 103158 = DSM 14164
7 reactions and 13 genes.

reaction | equation | compartment | EC | gene rule | PMID
N-acetylglutamate synthase | Acetyl-CoA + L-glutamate(1-) -> N-acetyl-L-glutamate(2-) + CoA + H+ | cytosol | 2.3.1.1 | g.242449.CDS.492 or g.242449.CDS.165 | -
Acetylornithine deacetylase, reversible | N(2)-acetyl-L-ornithine + H2O <-> acetate + Ornithine | cytosol | - | (g.242449.CDS.688 or g.242449.CDS.2859) or g.242449.CDS.5319 | -
ornithine carbamoyltransferase | Carbamoyl phosphate + Ornithine <-> L-citrulline + H+ + phosphate | cytosol | 2.1.3.3 | g.242449.CDS.548 or g.242449.CDS.2648 | -
Ornithine Decarboxylase | H+ + Ornithine -> CO2 + Putrescine | cytosol | 4.1.1.17 | g.242449.CDS.2069 or (g.242449.CDS.48 or g.242449.CDS.3011) | -
Spermidine Synthase | S-Adenosylmethioninamine + Putrescine -> 5-Methylthioadenosine + H+ + Spermidine | cytosol | 2.5.1.16 | g.242449.CDS.1492 | -
N-acetyl-g-glutamyl-phosphate reductase | 2-acetamido-5-oxopentanoate + NADP+ + phosphate <-> N-acetyl-L-gamma-glutamyl phosphate(3-) + H+ + NADPH | cytosol | 1.2.1.38 | g.242449.CDS.2310 or g.242449.CDS.4808 | -
L-Glutamate 5-Semialdehyde Dehydratase (Spontaneous) | L-Glutamate 5-semialdehyde -> 1-Pyrroline-5-carboxylate + H2O + H+ | cytosol | - | unknown gene | -